Glyoxylate and dicarboxylate metabolism in an organism or community that the file does not name
Subsystem of SRR9205961.asm1 (Gibbons-Lab/2021_microbiome_course_data), a genome-scale metabolic model of an organism or community that the file does not name. It holds 3 reactions and 4 genes.
The model file names no subsystems; reactions are grouped by the subsystem or pathway that their identifiers have in BiGG, VMH, KEGG or MetaCyc, so a group may be only a fragment of its pathway.

1. 2-dehydro-3-deoxy-phosphogluconate aldolase, EC 4.1.3.16, 4.1.3.42
   4 Hydroxy 2 oxoglutarate ⇌ Glyoxylate + Pyruvate  (cytosol)
   Genes: k141_30_101 and k141_30_39
   Rhea 18169, 18170; KEGG R00470; MetaNetX MNXR97219

2. Glyoxylate oxidase
   Glyoxylate + H2O + Nicotinamide adenine dinucleotide → 2 H+ + Nicotinamide adenine dinucleotide - reduced + Oxalate  (cytosol)
   Genes: k141_62_402
   MetaNetX MNXR100304

3. (3R)-3-Hydroxybutanoyl-CoA hydro-lyase, EC 4.2.1.55
   (R)-3-Hydroxybutyryl-CoA ⇌ Crotonoyl-CoA + H2O  (cytosol)
   Genes: k141_18_32
   MetaNetX MNXR94890

Genes: k141_30_101, k141_30_39, k141_62_402, k141_18_32